Methylglyoxal Metabolism in Klebsiella aerogenes KCTC 2190
Subsystem of EMBL GEMs Klebsiella aerogenes KCTC 2190, a genome-scale metabolic model of Klebsiella aerogenes KCTC 2190. It holds 6 reactions and 13 genes.
The model file names no subsystems; reactions are grouped by the subsystem or pathway that their identifiers have in BiGG, VMH, KEGG or MetaCyc, so a group may be only a fragment of its pathway.

1. Methylglyoxal synthase (MGSA), EC 4.2.3.3
   Dihydroxyacetone phosphate => Methylglyoxal + Phosphate  (cytosol)
   Genes: YP_004593268.1 or YP_004594899.1 (can also be spontaneous)

2. Aldose reductase (methylglyoxal) (ALR2), EC 1.1.1.-
   H+ + Methylglyoxal + NADPH => Acetol + NADP+  (cytosol)
   Genes: YP_004590274.1 or YP_004590915.1 or YP_004592554.1 or YP_004593125.1 or YP_004593756.1 or YP_004593983.1

3. D-Lactaldehyde:NAD+ 1-oxidoreductase (LALDO2x), EC 1.1.1.79
   H+ + Methylglyoxal + NADH => D-Lactaldehyde + NAD+  (cytosol)
   Genes: YP_004591726.1

4. Lacaldehyde reductase (R-propane-1,2-diol forming) (LCARR), EC 1.1.1.77
   H+ + D-Lactaldehyde + NADH <=> (R)-Propane-1,2-diol + NAD+  (cytosol)
   Genes: YP_004591374.1

5. Lactoylglutathione lyase (LGTHL), EC 4.4.1.5
   Reduced glutathione + Methylglyoxal => (R)-S-Lactoylglutathione  (cytosol)
   Genes: YP_004593752.1

6. Hydroxyacylglutathione hydrolase (GLYOX), EC 3.1.2.6
   H2O + (R)-S-Lactoylglutathione => Reduced glutathione + H+ + D-Lactate  (cytosol)
   Genes: YP_004592560.1 or YP_004593239.1